Folate in an organism or community that the file does not name
Subsystem of BIFADO (manuelgloeckler/ncmw), a genome-scale metabolic model of an organism or community that the file does not name. It holds 16 reactions and 12 genes.

1. 5-formyltetrahydrofolate cyclo-ligase (RHEA_10491)
   ATP_C10H16N5O13P3 + 5-Formyltetrahydrofolate_C20H23N7O7 <=> ADP_C10H15N5O10P2 + Phosphate_H3O4P + 5,10-Methenyltetrahydrofolate_C20H21N7O6  (cytosol)
   Genes: BIFADO_00533

2. formate-tetrahydrofolate ligase (FTHFL), EC 6.3.4.3
   ATP_C10H16N5O13P3 + Formate_CH2O2 + 5,6,7,8-Tetrahydrofolate_C19H23N7O6 <=> ADP_C10H15N5O10P2 + Phosphate_H3O4P + 10-Formyltetrahydrofolate_C20H23N7O7  (cytosol)
   Genes: BIFADO_00373

3. methenyltetrahydrofolate cyclohydrolase (MTHFC), EC 3.5.4.9
   H+ + 10-Formyltetrahydrofolate_C20H23N7O7 <=> H2O_H2O + 5,10-Methenyltetrahydrofolate_C20H21N7O6  (cytosol)
   Genes: BIFADO_01349

4. methylenetetrahydrofolate dehydrogenase (NADP) (MTHFD), EC 1.5.1.5
   NADPH_C21H30N7O17P3 + 5,10-Methenyltetrahydrofolate_C20H21N7O6 <=> NADP+_C21H28N7O17P3 + 5,10-Methylenetetrahydrofolate_C20H23N7O6  (cytosol)
   Genes: BIFADO_01349

5. dihydrofolate reductase (DHFR), EC 1.5.1.3
   H+ + NADPH_C21H30N7O17P3 + 7,8-Dihydrofolate_C19H21N7O6 <=> NADP+_C21H28N7O17P3 + 5,6,7,8-Tetrahydrofolate_C19H23N7O6  (cytosol)
   Genes: BIFADO_00652

6. 5,10-methylenetetrahydrofolate reductase (NADH) (MTHFR2), EC 1.5.1.20
   2 H+ + NADH_C21H29N7O14P2 + 5,10-Methylenetetrahydrofolate_C20H23N7O6 => NAD+_C21H27N7O14P2 + 5-Methyltetrahydrofolate_C20H25N7O6  (cytosol)
   Genes: BIFADO_01249

7. Dihydroneopterin monophosphate dephosphorylase (DNMPPA), EC 3.1.3.1
   H2O_H2O + Dihydroneopterin monophosphate_C9H14N5O7P => Phosphate_H3O4P + Dihydroneopterin_C9H13N5O4  (cytosol)
   Genes: BIFADO_02465

8. dihydroneopterin aldolase (DHNPA2), EC 4.1.2.25
   Dihydroneopterin_C9H13N5O4 => Glycolaldehyde_C2H4O2 + 6-hydroxymethyl dihydropterin_C7H9N5O2  (cytosol)
   Genes: BIFADO_00671

9. 6-hydroxymethyl-dihydropterin pyrophosphokinase (HPPK2), EC 2.7.6.3
   ATP_C10H16N5O13P3 + 6-hydroxymethyl dihydropterin_C7H9N5O2 => H+ + AMP_C10H14N5O7P + 6-hydroxymethyl-dihydropterin pyrophosphate_C7H8N5O8P2  (cytosol)
   Genes: BIFADO_00671

10. dihydropteroate synthase (DHPS2), EC 2.5.1.15
   4-Aminobenzoate_C7H6NO2 + 6-hydroxymethyl-dihydropterin pyrophosphate_C7H8N5O8P2 => Diphosphate_H4O7P2 + Dihydropteroate_C14H14N6O3  (cytosol)
   Genes: BIFADO_00670

11. Dihydroneopterin triphosphate pyrophosphatase (DNTPPA), EC 3.6.1.67
   2-Amino-4-hydroxy-6-(erythro-1,2,3-trihydroxypropyl)dihydropteridine triphosphate_C9H16N5O13P3 <=> H+ + Diphosphate_H4O7P2 + Dihydroneopterin monophosphate_C9H14N5O7P  (cytosol)

12. dihydrofolate synthase (DHFS), EC 6.3.2.12
   ATP_C10H16N5O13P3 + L-Glutamate_C5H9NO4 + Dihydropteroate_C14H14N6O3 => ADP_C10H15N5O10P2 + H+ + Phosphate_H3O4P + 7,8-Dihydrofolate_C19H21N7O6  (cytosol)
   Genes: BIFADO_02187

13. dihydrofolate synthase (DHFS1), EC 6.3.2.17
   ATP_C10H16N5O13P3 + L-Glutamate_C5H9NO4 + Dihydropteroate_C14H14N6O3 => ADP_C10H15N5O10P2 + H+ + Phosphate_H3O4P + 7,8-Dihydrofolate_C19H21N7O6  (cytosol)
   Genes: BIFADO_02187

14. GTP cyclohydrolase I (GTPCI), EC 3.5.4.16
   H2O_H2O + GTP_C10H16N5O14P3 => H+ + Formate_CH2O2 + 2-Amino-4-hydroxy-6-(erythro-1,2,3-trihydroxypropyl)dihydropteridine triphosphate_C9H16N5O13P3  (cytosol)
   Genes: BIFADO_00669

15. 4-amino-4-deoxychorismate synthase (ADCS), EC 2.6.1.85
   L-Glutamine_C5H10N2O3 + chorismate_C10H10O6 => L-Glutamate_C5H9NO4 + 4-amino-4-deoxychorismate_C10H10NO5  (cytosol)
   Genes: BIFADO_00198

16. 4-aminobenzoate synthase (ADCL), EC 4.1.3.38
   4-amino-4-deoxychorismate_C10H10NO5 => H+ + Pyruvate_C3H4O3 + 4-Aminobenzoate_C7H6NO2  (cytosol)
   Genes: BIFADO_00244

Genes: BIFADO_00533, BIFADO_01249, BIFADO_00373, BIFADO_01349, BIFADO_00652, BIFADO_02187, BIFADO_00670, BIFADO_00244, BIFADO_00198, BIFADO_00671, BIFADO_02465, BIFADO_00669